Cardiolipin Biosynthesis CL(i-14:0/a-15:0/a-15:0/a-17:0) (SMP0061196, PW062147)

Organism: Homo sapiens
Category: Metabolite Pathway / Disease

Description
Cardiolipin (CL) is an important component of the inner mitochondrial membrane where it constitutes about 20% of the total lipid composition. It is essential for the optimal function of numerous enzymes that are involved in mitochondrial energy metabolism. (Wikipedia) Cardiolipin biosynthesis occurs mainly in the mitochondria, but there also exists an alternative synthesis route for CDP-diacylglycerol that takes place in the endoplasmic reticulum. This second route may supplement this pathway. All membrane-localized enzymes are coloured dark green in the image. First, dihydroxyacetone phosphate (or glycerone phosphate) from glycolysis is used by the cytosolic enzyme glycerol-3-phosphate dehydrogenase [NAD(+)] to synthesize sn-glycerol 3-phosphate. Second, the mitochondrial outer membrane enzyme glycerol-3-phosphate acyltransferase esterifies an acyl-group to the sn-1 position of sn-glycerol 3-phosphate to form 1-acyl-sn-glycerol 3-phosphate (lysophosphatidic acid or LPA). Third, the enzyme 1-acyl-sn-glycerol-3-phosphate acyltransferase converts LPA into phosphatidic acid (PA or 1,2-diacyl-sn-glycerol 3-phosphate) by esterifying an acyl-group to the sn-2 position of the glycerol backbone. PA is then transferred to the inner mitochondrial membrane to continue cardiolipin synthesis. Fourth, magnesium-dependent phosphatidate cytidylyltransferase catalyzes the conversion of PA into CDP-diacylglycerol. Fifth, CDP-diacylglycerol--glycerol-3-phosphate 3-phosphatidyltransferase synthesizes phosphatidylglycerophosphate (PGP). Sixth, phosphatidylglycerophosphatase and protein-tyrosine phosphatase dephosphorylates PGP to form phosphatidylglycerol (PG). Last, cardiolipin synthase catalyzes the synthesis of cardiolipin by transferring a phosphatidyl group from a second CDP-diacylglycerol to PG. It requires a divalent metal cation cofactor. Newly synthesized cardiolipins undergo remodeling, a process carried out by the enzyme tafazzin. A mutated tafazzin gene disrupts this post-synthetic remodeling and causes Barth syndrome (BTHS), an X-linked human disease (PMID: 16973164). BTHS patients seem to lack acyl specificity and consequently, many potential cardiolipin species can exist (PMID: 16226238).

Reactions and transport
1. NADH + Dihydroxyacetone phosphate + Hydrogen Ion => NAD + Glycerol 3-phosphate; enzyme: Glycerol-3-phosphate dehydrogenase [NAD(+)], cytoplasmic (GPD1)
2. Isotetradecanoyl-CoA + Glycerol 3-phosphate => Coenzyme A + LPA(i-14:0/0:0); enzyme: Glycerol-3-phosphate acyltransferase 1, mitochondrial (GPAM)
3. LPA(i-14:0/0:0) + Anteisopentadecanoyl-CoA => Coenzyme A + PA(i-14:0/a-15:0); enzyme: 1-acyl-sn-glycerol-3-phosphate acyltransferase epsilon (AGPAT5)
4. Cytidine triphosphate + PA(i-14:0/a-15:0) => CDP-DG(i-14:0/a-15:0) + Pyrophosphate; enzyme: Phosphatidate cytidylyltransferase 2 (CDS2); EC 2.7.7.41
5. CDP-DG(i-14:0/a-15:0) + Glycerol 3-phosphate => Cytidine monophosphate + PGP(i-14:0/a-15:0); enzyme: CDP-diacylglycerol--glycerol-3-phosphate 3-phosphatidyltransferase, mitochondrial (PGS1); EC 2.7.8.5
6. Water + PGP(i-14:0/a-15:0) => PG(i-14:0/a-15:0) + Phosphate; enzyme: Phosphatidylglycerophosphatase and protein-tyrosine phosphatase 1 (PTPMT1)
7. PG(i-14:0/a-15:0) + CDP-DG(a-15:0/a-17:0) => Cytidine monophosphate + CL(i-14:0/a-15:0/a-15:0/a-17:0); enzyme: Cardiolipin synthase (CRLS1)

Linked pathways
Glycolysis via Dihydroxyacetone phosphate

Proteins
Phosphatidate cytidylyltransferase 2 (CDS2, O95674); Cardiolipin synthase (CRLS1, Q9UJA2); CDP-diacylglycerol--glycerol-3-phosphate 3-phosphatidyltransferase, mitochondrial (PGS1, Q32NB8); Glycerol-3-phosphate acyltransferase 1, mitochondrial (GPAM, Q9HCL2); Glycerol-3-phosphate dehydrogenase [NAD(+)], cytoplasmic (GPD1, P21695); Phosphatidylglycerophosphatase and protein-tyrosine phosphatase 1 (PTPMT1, Q8WUK0); 1-acyl-sn-glycerol-3-phosphate acyltransferase epsilon (AGPAT5, Q9NUQ2)

Metabolites
Anteisopentadecanoyl-CoA; CDP-DG(a-15:0/a-17:0); CDP-DG(i-14:0/a-15:0); CL(i-14:0/a-15:0/a-15:0/a-17:0); Coenzyme A; Cytidine monophosphate; Cytidine triphosphate; Dihydroxyacetone phosphate; Glycerol 3-phosphate; Hydrogen Ion; Isotetradecanoyl-CoA; LPA(i-14:0/0:0); NAD; NADH; PA(i-14:0/a-15:0); PG(i-14:0/a-15:0); PGP(i-14:0/a-15:0); Phosphate; Pyrophosphate; Water

References
PMID 16678169, PMID 21173190, PMID 22409430, PMID 18238778, PMID 16460752, PMID 24549054, PMID 7772607, PMID 14702039, PMID 17974005